Reactions with no subsystem in Komagataella phaffii GS115 (part 36 of 117)
Subsystem of modelPP_COL (edkerk/pcSecYeastSpecies), a genome-scale metabolic model of Komagataella phaffii GS115. It holds 18080 reactions and 849 genes.

reaction | equation | compartment | EC | gene rule | PMID
PAS chr4 0259 ERAD misfold sec Kar2p complex | 12 ATP + 12 H2O + PAS_chr4_0259 -> 12 ADP + 12 Phosphate + 12 H+ + PAS_chr4_0259_misf | endoplasmic reticulum | - | - | -
PAS_chr4_0259_ERAD2B | PAS_chr4_0259_misf -> PAS_chr4_0259_misf_G1 | endoplasmic reticulum | - | - | -
PAS_chr4_0259_ER no real function3 | PAS_chr4_0259_misf_G1 -> PAS_chr4_0259_misf_G2 | endoplasmic reticulum | - | - | -
PAS_chr4_0259_ER no real function4 | PAS_chr4_0259_misf_G2 -> PAS_chr4_0259_misf_G3 | endoplasmic reticulum | - | - | -
PAS chr4 0259 GPImisfoldII | PAS_chr4_0259_misf_G3 -> PAS_chr4_0259_misf_G4 | endoplasmic reticulum | - | - | -
PAS chr4 0259 sec Ubc6p Ubc7p Hrd1p Hrd3p Der1p complex | PAS_chr4_0259_misf_G4 -> PAS_chr4_0259_misf_G5 | endoplasmic reticulum | - | - | -
PAS_chr4_0259_ERADM2_sec_Ubc6p_Ubc7p_Doa10p_complex | PAS_chr4_0259_misf_G4 -> PAS_chr4_0259_misf_G5 | endoplasmic reticulum | - | - | -
PAS_chr4_0259_cycle_accumulation | PAS_chr4_0259_misf -> PAS_chr4_0259_misf2 | endoplasmic reticulum | - | - | -
PAS chr4 0259 cycle accumulation sec acc kar2p complex | 120 ATP + 120 H2O + PAS_chr4_0259_misf2 -> 120 ADP + 120 Phosphate + 120 H+ + PAS_chr4_0259_misfolding_acc | endoplasmic reticulum | - | - | -
PAS chr4 0259 ERAD sec Dsk2p Rad23p Uba1p complex | PAS_chr4_0259_misf_G6 -> PAS_chr4_0259_misfolding | cytoplasm | - | - | -
PAS_chr4_0259_degradation_misfolding_c | PAS_chr4_0259_misfolding -> PAS_chr4_0259_subunit | cytoplasm | - | - | -
r_PAS_chr4_0259_subunit_degradation | 642 H2O + 642 ATP + PAS_chr4_0259_subunit -> 642 H+ + 642 Phosphate + 18 L-Glutamine + 24 L-Glutamate + 642 ADP + 11 L-Methionine + 37 L-Serine + 36 L-Alanine + 21 L-Aspartate + 30 Glycine + 20 L-Asparagine + 22 L-Arginine + 16 L-Tryptophan + 26 L-Phenylalanine + 33 L-Lysine + 13 L-Tyrosine + 31 L-Threonine + 7 L-Cysteine + 36 L-Leucine + 23 L-Histidine + 36 L-Valine + 19 L-Proline + 36 L-Isoleucine | cytoplasm | - | - | -
PAS_chr4_0259_COPII_TransM_ERGL1B_sec_Sec12p_Sar1p_Sec23p_Sec24p_Bet1p_Bos1p_complex Pre budding complex forming for soluble proteins | H2O + GTP + PAS_chr4_0259 -> Phosphate + H+ + GDP + PAS_chr4_0259_COP_coated | endoplasmic reticulum | - | - | -
PAS_chr4_0259_COPII_TransM_ERGL1B_sec_Sec12p_Sar1p_Shl23p_Lst1p_Bet1p_Bos1p_complex Pre budding complex forming for soluble proteins | H2O + GTP + PAS_chr4_0259 -> Phosphate + H+ + GDP + PAS_chr4_0259_COP_coated | endoplasmic reticulum | - | - | -
PAS_chr4_0259 Mature | PAS_chr4_0259 -> PAS_chr4_0259_mature | Golgi | - | - | -
PAS chr4 0264 ERAD misfold sec Kar2p complex | 6 ATP + 6 H2O + PAS_chr4_0264 -> 6 ADP + 6 Phosphate + 6 H+ + PAS_chr4_0264_misf | endoplasmic reticulum | - | - | -
PAS_chr4_0264_ERAD2B | PAS_chr4_0264_misf -> PAS_chr4_0264_misf_G1 | endoplasmic reticulum | - | - | -
PAS_chr4_0264_ER no real function3 | PAS_chr4_0264_misf_G1 -> PAS_chr4_0264_misf_G2 | endoplasmic reticulum | - | - | -
PAS_chr4_0264_ER no real function4 | PAS_chr4_0264_misf_G2 -> PAS_chr4_0264_misf_G3 | endoplasmic reticulum | - | - | -
PAS chr4 0264 GPImisfoldII | PAS_chr4_0264_misf_G3 -> PAS_chr4_0264_misf_G4 | endoplasmic reticulum | - | - | -
PAS chr4 0264 sec Ubc6p Ubc7p Hrd1p Hrd3p Der1p complex | PAS_chr4_0264_misf_G4 -> PAS_chr4_0264_misf_G5 | endoplasmic reticulum | - | - | -
PAS_chr4_0264_ERADM2_sec_Ubc6p_Ubc7p_Doa10p_complex | PAS_chr4_0264_misf_G4 -> PAS_chr4_0264_misf_G5 | endoplasmic reticulum | - | - | -
PAS_chr4_0264_cycle_accumulation | PAS_chr4_0264_misf -> PAS_chr4_0264_misf2 | endoplasmic reticulum | - | - | -
PAS chr4 0264 cycle accumulation sec acc kar2p complex | 60 ATP + 60 H2O + PAS_chr4_0264_misf2 -> 60 ADP + 60 Phosphate + 60 H+ + PAS_chr4_0264_misfolding_acc | endoplasmic reticulum | - | - | -
PAS chr4 0264 ERAD sec Dsk2p Rad23p Uba1p complex | PAS_chr4_0264_misf_G6 -> PAS_chr4_0264_misfolding | cytoplasm | - | - | -
PAS_chr4_0264_degradation_misfolding_c | PAS_chr4_0264_misfolding -> PAS_chr4_0264_subunit | cytoplasm | - | - | -
r_PAS_chr4_0264_subunit_degradation | 291 H2O + 291 ATP + PAS_chr4_0264_subunit -> 291 H+ + 291 Phosphate + 8 L-Glutamine + 14 L-Glutamate + 291 ADP + 4 L-Methionine + 20 L-Serine + 20 L-Alanine + 2 L-Aspartate + 17 Glycine + 8 L-Asparagine + 8 L-Arginine + 9 L-Tryptophan + 18 L-Phenylalanine + 11 L-Lysine + 7 L-Tyrosine + 8 L-Threonine + 7 L-Cysteine + 27 L-Leucine + 3 L-Histidine + 23 L-Valine + 5 L-Proline + 6 L-Isoleucine | cytoplasm | - | - | -
PAS_chr4_0264_COPII_TransM_ERGL1B_sec_Sec12p_Sar1p_Sec23p_Sec24p_Bet1p_Bos1p_complex Pre budding complex forming for soluble proteins | H2O + GTP + PAS_chr4_0264 -> Phosphate + H+ + GDP + PAS_chr4_0264_COP_coated | endoplasmic reticulum | - | - | -
PAS_chr4_0264_COPII_TransM_ERGL1B_sec_Sec12p_Sar1p_Shl23p_Lst1p_Bet1p_Bos1p_complex Pre budding complex forming for soluble proteins | H2O + GTP + PAS_chr4_0264 -> Phosphate + H+ + GDP + PAS_chr4_0264_COP_coated | endoplasmic reticulum | - | - | -
PAS_chr4_0264 Mature | PAS_chr4_0264 -> PAS_chr4_0264_mature | Golgi | - | - | -
PAS_chr4_0269 folding into n | PAS_chr4_0269_peptide -> PAS_chr4_0269_folding | nucleus | - | - | -
PAS_chr4_0269 Misfolding | PAS_chr4_0269_folding -> PAS_chr4_0269_misfolding | nucleus | - | - | -
PAS_chr4_0269 Misfolding | PAS_chr4_0269_misfolding -> PAS_chr4_0269_subunit | nucleus | - | - | -
PAS_chr4_0272 folding into m | PAS_chr4_0272_peptide -> PAS_chr4_0272_folding | mitochondrion | - | - | -
PAS_chr4_0272 Misfolding | PAS_chr4_0272_folding -> PAS_chr4_0272_misfolding | mitochondrion | - | - | -
PAS_chr4_0272 Misfolding | PAS_chr4_0272_misfolding -> PAS_chr4_0272_subunit | mitochondrion | - | - | -
PAS_chr4_0283_degradation_misfolding_c | PAS_chr4_0283_misfolding -> PAS_chr4_0283_subunit | cytoplasm | - | - | -
r_PAS_chr4_0283_subunit_degradation | 222 H2O + 222 ATP + PAS_chr4_0283_subunit -> 222 H+ + 222 Phosphate + 6 L-Glutamine + 10 L-Glutamate + 222 ADP + 5 L-Methionine + 14 L-Serine + 12 L-Alanine + 8 L-Aspartate + 11 Glycine + 10 L-Asparagine + 6 L-Arginine + 4 L-Tryptophan + 9 L-Phenylalanine + 13 L-Lysine + 13 L-Tyrosine + 9 L-Threonine + 14 L-Leucine + 2 L-Histidine + 7 L-Valine + 12 L-Proline + 7 L-Isoleucine | cytoplasm | - | - | -
PAS chr4 0283 M8 GLNG Golgi N linked glycosylation I sec Och1p complex | GDP-D-mannose + PAS_chr4_0283_M8 -> GDP + PAS_chr4_0283_M8_GNG_G1 | Golgi | - | - | -
PAS chr4 0283 M8 GLNG Golgi N linked glycosylation II sec MPOLI complex | 1.8 GDP-D-mannose + PAS_chr4_0283_M8_GNG_G1 -> 1.8 GDP + PAS_chr4_0283_M8_GNG_G2 | Golgi | - | - | -
PAS chr4 0283 M8 GLNG Golgi N linked glycosylation III sec MPoLII complex | 6 GDP-D-mannose + PAS_chr4_0283_M8_GNG_G2 -> 6 GDP + PAS_chr4_0283_M8_GNG_G3 | Golgi | - | - | -
PAS chr4 0283 M8 GLNG Golgi N linked glycosylation II sec Mnn2pA complex | 0.2 GDP-D-mannose + PAS_chr4_0283_M8_GNG_G3 -> 0.2 GDP + PAS_chr4_0283_M8_GNG_G4 | Golgi | - | - | -
PAS_chr4_0283_M8_GNG_G4 Mature | PAS_chr4_0283_M8_GNG_G4 -> PAS_chr4_0283_M8_GNG_G4_mature | Golgi | - | - | -
PAS chr4 0283 M8 GLNG Golgi N linked glycosylation II sec Mnn2pB complex | 0.2 GDP-D-mannose + PAS_chr4_0283_M8_GNG_G3 -> 0.2 GDP + PAS_chr4_0283_M8_GNG_G4 | Golgi | - | - | -
PAS chr4 0283 M8 GLNG Golgi N linked glycosylation II sec Mnn2pC complex | 0.2 GDP-D-mannose + PAS_chr4_0283_M8_GNG_G3 -> 0.2 GDP + PAS_chr4_0283_M8_GNG_G4 | Golgi | - | - | -
PAS_chr4_0284_DSB_PDI_BIP_NEFS_complex Formation of folding complex with Kar2ATP and disulfide bond formation | 2.55 ATP + 2.55 H2O + PAS_chr4_0284 -> 2.55 ADP + 2.55 Phosphate + 2.55 H+ + PAS_chr4_0284_Kar2ATPcplx | endoplasmic reticulum | - | - | -
PAS chr4 0284 DSB ERAD sec Dsk2p Rad23p Uba1p complex | PAS_chr4_0284_DSB_misf_G6 -> PAS_chr4_0284_misfolding | cytoplasm | - | - | -
PAS_chr4_0284_degradation_misfolding_c | PAS_chr4_0284_misfolding -> PAS_chr4_0284_subunit | cytoplasm | - | - | -
r_PAS_chr4_0284_subunit_degradation | 132 H2O + 132 ATP + PAS_chr4_0284_subunit -> 132 H+ + 132 Phosphate + 4 L-Glutamine + 8 L-Glutamate + 132 ADP + 4 L-Methionine + 6 L-Serine + 12 L-Alanine + 5 L-Aspartate + 4 Glycine + 3 L-Asparagine + L-Arginine + L-Tryptophan + 9 L-Phenylalanine + 9 L-Lysine + 2 L-Tyrosine + 6 L-Threonine + 2 L-Cysteine + 5 L-Leucine + 12 L-Valine + 3 L-Proline + 7 L-Isoleucine | cytoplasm | - | - | -
PAS_chr4_0284_DSB Mature | PAS_chr4_0284_DSB -> PAS_chr4_0284_DSB_mature | Golgi | - | - | -
PAS_chr4_0287_degradation_misfolding_c | PAS_chr4_0287_misfolding -> PAS_chr4_0287_subunit | cytoplasm | - | - | -
r_PAS_chr4_0287_subunit_degradation | 769 H2O + 769 ATP + PAS_chr4_0287_subunit -> 769 H+ + 769 Phosphate + 11 L-Glutamine + 23 L-Glutamate + 769 ADP + 14 L-Methionine + 51 L-Serine + 56 L-Alanine + 16 L-Aspartate + 46 Glycine + 20 L-Asparagine + 20 L-Arginine + 9 L-Tryptophan + 45 L-Phenylalanine + 31 L-Lysine + 30 L-Tyrosine + 25 L-Threonine + 11 L-Cysteine + 61 L-Leucine + 10 L-Histidine + 46 L-Valine + 24 L-Proline + 44 L-Isoleucine | cytoplasm | - | - | -
PAS chr4 0287 M8 GLNG Golgi N linked glycosylation I sec Och1p complex | GDP-D-mannose + PAS_chr4_0287_M8 -> GDP + PAS_chr4_0287_M8_GNG_G1 | Golgi | - | - | -
PAS chr4 0287 M8 GLNG Golgi N linked glycosylation II sec MPOLI complex | 1.8 GDP-D-mannose + PAS_chr4_0287_M8_GNG_G1 -> 1.8 GDP + PAS_chr4_0287_M8_GNG_G2 | Golgi | - | - | -
PAS chr4 0287 M8 GLNG Golgi N linked glycosylation III sec MPoLII complex | 6 GDP-D-mannose + PAS_chr4_0287_M8_GNG_G2 -> 6 GDP + PAS_chr4_0287_M8_GNG_G3 | Golgi | - | - | -
PAS chr4 0287 M8 GLNG Golgi N linked glycosylation II sec Mnn2pA complex | 0.2 GDP-D-mannose + PAS_chr4_0287_M8_GNG_G3 -> 0.2 GDP + PAS_chr4_0287_M8_GNG_G4 | Golgi | - | - | -
PAS_chr4_0287_M8_GNG_G4 Mature | PAS_chr4_0287_M8_GNG_G4 -> PAS_chr4_0287_M8_GNG_G4_mature | Golgi | - | - | -
PAS chr4 0287 M8 GLNG Golgi N linked glycosylation II sec Mnn2pB complex | 0.2 GDP-D-mannose + PAS_chr4_0287_M8_GNG_G3 -> 0.2 GDP + PAS_chr4_0287_M8_GNG_G4 | Golgi | - | - | -
PAS chr4 0287 M8 GLNG Golgi N linked glycosylation II sec Mnn2pC complex | 0.2 GDP-D-mannose + PAS_chr4_0287_M8_GNG_G3 -> 0.2 GDP + PAS_chr4_0287_M8_GNG_G4 | Golgi | - | - | -
PAS_chr4_0302 folding into n | PAS_chr4_0302_peptide -> PAS_chr4_0302_folding | nucleus | - | - | -
PAS_chr4_0302 Misfolding | PAS_chr4_0302_folding -> PAS_chr4_0302_misfolding | nucleus | - | - | -
PAS_chr4_0302 Misfolding | PAS_chr4_0302_misfolding -> PAS_chr4_0302_subunit | nucleus | - | - | -
PAS_chr4_0311 folding into m | PAS_chr4_0311_peptide -> PAS_chr4_0311_folding | mitochondrion | - | - | -
PAS_chr4_0311 Misfolding | PAS_chr4_0311_folding -> PAS_chr4_0311_misfolding | mitochondrion | - | - | -
PAS_chr4_0311 Misfolding | PAS_chr4_0311_misfolding -> PAS_chr4_0311_subunit | mitochondrion | - | - | -
PAS_chr4_0323 folding into n | PAS_chr4_0323_peptide -> PAS_chr4_0323_folding | nucleus | - | - | -
PAS_chr4_0323 Misfolding | PAS_chr4_0323_folding -> PAS_chr4_0323_misfolding | nucleus | - | - | -
PAS_chr4_0323 Misfolding | PAS_chr4_0323_misfolding -> PAS_chr4_0323_subunit | nucleus | - | - | -
PAS_chr4_0337 folding into vm | PAS_chr4_0337_peptide -> PAS_chr4_0337_folding | vacuolar membrane | - | - | -
PAS_chr4_0337 Misfolding | PAS_chr4_0337_folding -> PAS_chr4_0337_misfolding | vacuolar membrane | - | - | -
PAS_chr4_0337 Misfolding | PAS_chr4_0337_misfolding -> PAS_chr4_0337_subunit | vacuolar membrane | - | - | -
PAS_chr4_0342_degradation_misfolding_c | PAS_chr4_0342_misfolding -> PAS_chr4_0342_subunit | cytoplasm | - | - | -
r_PAS_chr4_0342_subunit_degradation | 1293 H2O + 1293 ATP + PAS_chr4_0342_subunit -> 1293 H+ + 1293 Phosphate + 39 L-Glutamine + 51 L-Glutamate + 1293 ADP + 17 L-Methionine + 99 L-Serine + 53 L-Alanine + 71 L-Aspartate + 65 Glycine + 65 L-Asparagine + 32 L-Arginine + 13 L-Tryptophan + 52 L-Phenylalanine + 43 L-Lysine + 58 L-Tyrosine + 76 L-Threonine + 7 L-Cysteine + 79 L-Leucine + 19 L-Histidine + 67 L-Valine + 36 L-Proline + 54 L-Isoleucine | cytoplasm | - | - | -
PAS chr4 0342 M8 GLNG Golgi N linked glycosylation I sec Och1p complex | 8 GDP-D-mannose + PAS_chr4_0342_M8 -> 8 GDP + PAS_chr4_0342_M8_GNG_G1 | Golgi | - | - | -
PAS chr4 0342 M8 GLNG Golgi N linked glycosylation II sec MPOLI complex | 14.4 GDP-D-mannose + PAS_chr4_0342_M8_GNG_G1 -> 14.4 GDP + PAS_chr4_0342_M8_GNG_G2 | Golgi | - | - | -
PAS chr4 0342 M8 GLNG Golgi N linked glycosylation III sec MPoLII complex | 48 GDP-D-mannose + PAS_chr4_0342_M8_GNG_G2 -> 48 GDP + PAS_chr4_0342_M8_GNG_G3 | Golgi | - | - | -
PAS chr4 0342 M8 GLNG Golgi N linked glycosylation II sec Mnn2pA complex | 1.6 GDP-D-mannose + PAS_chr4_0342_M8_GNG_G3 -> 1.6 GDP + PAS_chr4_0342_M8_GNG_G4 | Golgi | - | - | -
PAS_chr4_0342_M8_GNG_G4 Mature | PAS_chr4_0342_M8_GNG_G4 -> PAS_chr4_0342_M8_GNG_G4_mature | Golgi | - | - | -
PAS chr4 0342 M8 GLNG Golgi N linked glycosylation II sec Mnn2pB complex | 1.6 GDP-D-mannose + PAS_chr4_0342_M8_GNG_G3 -> 1.6 GDP + PAS_chr4_0342_M8_GNG_G4 | Golgi | - | - | -
PAS chr4 0342 M8 GLNG Golgi N linked glycosylation II sec Mnn2pC complex | 1.6 GDP-D-mannose + PAS_chr4_0342_M8_GNG_G3 -> 1.6 GDP + PAS_chr4_0342_M8_GNG_G4 | Golgi | - | - | -
PAS chr4 0347 ERAD misfold sec Kar2p complex | 10 ATP + 10 H2O + PAS_chr4_0347 -> 10 ADP + 10 Phosphate + 10 H+ + PAS_chr4_0347_misf | endoplasmic reticulum | - | - | -
PAS_chr4_0347_ERAD2B | PAS_chr4_0347_misf -> PAS_chr4_0347_misf_G1 | endoplasmic reticulum | - | - | -
PAS_chr4_0347_ER no real function3 | PAS_chr4_0347_misf_G1 -> PAS_chr4_0347_misf_G2 | endoplasmic reticulum | - | - | -
PAS_chr4_0347_ER no real function4 | PAS_chr4_0347_misf_G2 -> PAS_chr4_0347_misf_G3 | endoplasmic reticulum | - | - | -
PAS chr4 0347 GPImisfoldII | PAS_chr4_0347_misf_G3 -> PAS_chr4_0347_misf_G4 | endoplasmic reticulum | - | - | -
PAS_chr4_0347_Survaliancecplx formation of misfoled protein_Yos9p_Hrd3p_Hrd1p_Usa1p_Der1p | PAS_chr4_0347_misf_G4 -> PAS_chr4_0347_misf_G5 | endoplasmic reticulum | - | - | -
PAS_chr4_0347_cycle_accumulation | PAS_chr4_0347_misf -> PAS_chr4_0347_misf2 | endoplasmic reticulum | - | - | -
PAS chr4 0347 cycle accumulation sec acc kar2p complex | 100 ATP + 100 H2O + PAS_chr4_0347_misf2 -> 100 ADP + 100 Phosphate + 100 H+ + PAS_chr4_0347_misfolding_acc | endoplasmic reticulum | - | - | -
PAS chr4 0347 ERAD sec Dsk2p Rad23p Uba1p complex | PAS_chr4_0347_misf_G6 -> PAS_chr4_0347_misfolding | cytoplasm | - | - | -
PAS_chr4_0347_degradation_misfolding_c | PAS_chr4_0347_misfolding -> PAS_chr4_0347_subunit | cytoplasm | - | - | -
r_PAS_chr4_0347_subunit_degradation | 509 H2O + 509 ATP + PAS_chr4_0347_subunit -> 509 H+ + 509 Phosphate + 26 L-Glutamine + 23 L-Glutamate + 509 ADP + 4 L-Methionine + 35 L-Serine + 22 L-Alanine + 13 L-Aspartate + 21 Glycine + 18 L-Asparagine + 13 L-Arginine + 4 L-Tryptophan + 19 L-Phenylalanine + 37 L-Lysine + 17 L-Tyrosine + 21 L-Threonine + L-Cysteine + 56 L-Leucine + 4 L-Histidine + 19 L-Valine + 8 L-Proline + 32 L-Isoleucine | cytoplasm | - | - | -
PAS_chr4_0347_s_COPII_normal_ERGL1A_sec_Sec12p_Sar1p_Sec23p_Sec24p_Erv29p_Bet1p_Bos1p_complex Pre budding complex forming for soluble proteins | H2O + GTP + PAS_chr4_0347 -> Phosphate + H+ + GDP + PAS_chr4_0347_COP_coated | endoplasmic reticulum | - | - | -
PAS_chr4_0347_s_COPII_normal_ERGL1A_sec_Sec12p_Sar1p_Shl23p_Lst1p_Erv29p_Bet1p_Bos1p_complex Pre budding complex forming for soluble proteins | H2O + GTP + PAS_chr4_0347 -> Phosphate + H+ + GDP + PAS_chr4_0347_COP_coated | endoplasmic reticulum | - | - | -
PAS_chr4_0347 Mature | PAS_chr4_0347 -> PAS_chr4_0347_mature | Golgi | - | - | -
PAS_chr4_0355_DSB_PDI_BIP_NEFS_complex Formation of folding complex with Kar2ATP and disulfide bond formation | 4.6 ATP + 4.6 H2O + PAS_chr4_0355 -> 4.6 ADP + 4.6 Phosphate + 4.6 H+ + PAS_chr4_0355_Kar2ATPcplx | endoplasmic reticulum | - | - | -
PAS chr4 0355 DSB ERAD sec Dsk2p Rad23p Uba1p complex | PAS_chr4_0355_DSB_misf_G6 -> PAS_chr4_0355_misfolding | cytoplasm | - | - | -
PAS_chr4_0355_degradation_misfolding_c | PAS_chr4_0355_misfolding -> PAS_chr4_0355_subunit | cytoplasm | - | - | -
r_PAS_chr4_0355_subunit_degradation | 239 H2O + 239 ATP + PAS_chr4_0355_subunit -> 239 H+ + 239 Phosphate + 7 L-Glutamine + 13 L-Glutamate + 239 ADP + 4 L-Methionine + 14 L-Serine + 11 L-Alanine + 13 L-Aspartate + 7 Glycine + 14 L-Asparagine + 6 L-Arginine + L-Tryptophan + 8 L-Phenylalanine + 18 L-Lysine + 4 L-Tyrosine + 7 L-Threonine + 8 L-Cysteine + 18 L-Leucine + 6 L-Histidine + 11 L-Valine + 8 L-Proline + 7 L-Isoleucine | cytoplasm | - | - | -
PAS_chr4_0355_DSB Mature | PAS_chr4_0355_DSB -> PAS_chr4_0355_DSB_mature | Golgi | - | - | -
PAS chr4 0368 ERAD misfold sec Kar2p complex | 8 ATP + 8 H2O + PAS_chr4_0368 -> 8 ADP + 8 Phosphate + 8 H+ + PAS_chr4_0368_misf | endoplasmic reticulum | - | - | -
PAS_chr4_0368_ERAD2B | PAS_chr4_0368_misf -> PAS_chr4_0368_misf_G1 | endoplasmic reticulum | - | - | -
PAS_chr4_0368_ER no real function3 | PAS_chr4_0368_misf_G1 -> PAS_chr4_0368_misf_G2 | endoplasmic reticulum | - | - | -
PAS_chr4_0368_ER no real function4 | PAS_chr4_0368_misf_G2 -> PAS_chr4_0368_misf_G3 | endoplasmic reticulum | - | - | -
PAS chr4 0368 GPImisfoldII | PAS_chr4_0368_misf_G3 -> PAS_chr4_0368_misf_G4 | endoplasmic reticulum | - | - | -
PAS chr4 0368 sec Ubc6p Ubc7p Hrd1p Hrd3p Der1p complex | PAS_chr4_0368_misf_G4 -> PAS_chr4_0368_misf_G5 | endoplasmic reticulum | - | - | -
PAS_chr4_0368_ERADM2_sec_Ubc6p_Ubc7p_Doa10p_complex | PAS_chr4_0368_misf_G4 -> PAS_chr4_0368_misf_G5 | endoplasmic reticulum | - | - | -
PAS_chr4_0368_cycle_accumulation | PAS_chr4_0368_misf -> PAS_chr4_0368_misf2 | endoplasmic reticulum | - | - | -
PAS chr4 0368 cycle accumulation sec acc kar2p complex | 80 ATP + 80 H2O + PAS_chr4_0368_misf2 -> 80 ADP + 80 Phosphate + 80 H+ + PAS_chr4_0368_misfolding_acc | endoplasmic reticulum | - | - | -
PAS chr4 0368 ERAD sec Dsk2p Rad23p Uba1p complex | PAS_chr4_0368_misf_G6 -> PAS_chr4_0368_misfolding | cytoplasm | - | - | -
PAS_chr4_0368_degradation_misfolding_c | PAS_chr4_0368_misfolding -> PAS_chr4_0368_subunit | cytoplasm | - | - | -
r_PAS_chr4_0368_subunit_degradation | 409 H2O + 409 ATP + PAS_chr4_0368_subunit -> 409 H+ + 409 Phosphate + 10 L-Glutamine + 14 L-Glutamate + 409 ADP + 5 L-Methionine + 33 L-Serine + 29 L-Alanine + 8 L-Aspartate + 21 Glycine + 12 L-Asparagine + 12 L-Arginine + 5 L-Tryptophan + 9 L-Phenylalanine + 22 L-Lysine + 10 L-Tyrosine + 25 L-Threonine + 35 L-Leucine + 5 L-Histidine + 32 L-Valine + 11 L-Proline + 18 L-Isoleucine | cytoplasm | - | - | -
PAS_chr4_0368_COPII_TransM_ERGL1B_sec_Sec12p_Sar1p_Sec23p_Sec24p_Bet1p_Bos1p_complex Pre budding complex forming for soluble proteins | H2O + GTP + PAS_chr4_0368 -> Phosphate + H+ + GDP + PAS_chr4_0368_COP_coated | endoplasmic reticulum | - | - | -
PAS_chr4_0368_COPII_TransM_ERGL1B_sec_Sec12p_Sar1p_Shl23p_Lst1p_Bet1p_Bos1p_complex Pre budding complex forming for soluble proteins | H2O + GTP + PAS_chr4_0368 -> Phosphate + H+ + GDP + PAS_chr4_0368_COP_coated | endoplasmic reticulum | - | - | -
PAS_chr4_0368 Mature | PAS_chr4_0368 -> PAS_chr4_0368_mature | Golgi | - | - | -
PAS chr4 0398 ERAD misfold sec Kar2p complex | 7 ATP + 7 H2O + PAS_chr4_0398 -> 7 ADP + 7 Phosphate + 7 H+ + PAS_chr4_0398_misf | endoplasmic reticulum | - | - | -
PAS_chr4_0398_ERAD2B | PAS_chr4_0398_misf -> PAS_chr4_0398_misf_G1 | endoplasmic reticulum | - | - | -
PAS_chr4_0398_ER no real function3 | PAS_chr4_0398_misf_G1 -> PAS_chr4_0398_misf_G2 | endoplasmic reticulum | - | - | -
PAS_chr4_0398_ER no real function4 | PAS_chr4_0398_misf_G2 -> PAS_chr4_0398_misf_G3 | endoplasmic reticulum | - | - | -
PAS chr4 0398 GPImisfoldII | PAS_chr4_0398_misf_G3 -> PAS_chr4_0398_misf_G4 | endoplasmic reticulum | - | - | -
PAS_chr4_0398_Survaliancecplx formation of misfoled protein_Yos9p_Hrd3p_Hrd1p_Usa1p_Der1p | PAS_chr4_0398_misf_G4 -> PAS_chr4_0398_misf_G5 | endoplasmic reticulum | - | - | -
PAS_chr4_0398_cycle_accumulation | PAS_chr4_0398_misf -> PAS_chr4_0398_misf2 | endoplasmic reticulum | - | - | -
PAS chr4 0398 cycle accumulation sec acc kar2p complex | 70 ATP + 70 H2O + PAS_chr4_0398_misf2 -> 70 ADP + 70 Phosphate + 70 H+ + PAS_chr4_0398_misfolding_acc | endoplasmic reticulum | - | - | -
PAS chr4 0398 ERAD sec Dsk2p Rad23p Uba1p complex | PAS_chr4_0398_misf_G6 -> PAS_chr4_0398_misfolding | cytoplasm | - | - | -
PAS_chr4_0398_degradation_misfolding_c | PAS_chr4_0398_misfolding -> PAS_chr4_0398_subunit | cytoplasm | - | - | -
r_PAS_chr4_0398_subunit_degradation | 328 H2O + 328 ATP + PAS_chr4_0398_subunit -> 328 H+ + 328 Phosphate + 8 L-Glutamine + 19 L-Glutamate + 328 ADP + 11 L-Methionine + 21 L-Serine + 29 L-Alanine + 7 L-Aspartate + 23 Glycine + 5 L-Asparagine + 9 L-Arginine + L-Tryptophan + 5 L-Phenylalanine + 17 L-Lysine + 7 L-Tyrosine + 14 L-Threonine + 8 L-Cysteine + 25 L-Leucine + 3 L-Histidine + 16 L-Valine + 10 L-Proline + 16 L-Isoleucine | cytoplasm | - | - | -
PAS_chr4_0398_s_COPII_normal_ERGL1A_sec_Sec12p_Sar1p_Sec23p_Sec24p_Erv29p_Bet1p_Bos1p_complex Pre budding complex forming for soluble proteins | H2O + GTP + PAS_chr4_0398 -> Phosphate + H+ + GDP + PAS_chr4_0398_COP_coated | endoplasmic reticulum | - | - | -
PAS_chr4_0398_s_COPII_normal_ERGL1A_sec_Sec12p_Sar1p_Shl23p_Lst1p_Erv29p_Bet1p_Bos1p_complex Pre budding complex forming for soluble proteins | H2O + GTP + PAS_chr4_0398 -> Phosphate + H+ + GDP + PAS_chr4_0398_COP_coated | endoplasmic reticulum | - | - | -
PAS_chr4_0398 Mature | PAS_chr4_0398 -> PAS_chr4_0398_mature | Golgi | - | - | -
PAS_chr4_0416 folding into m | PAS_chr4_0416_peptide -> PAS_chr4_0416_folding | mitochondrion | - | - | -
PAS_chr4_0416 Misfolding | PAS_chr4_0416_folding -> PAS_chr4_0416_misfolding | mitochondrion | - | - | -
PAS_chr4_0416 Misfolding | PAS_chr4_0416_misfolding -> PAS_chr4_0416_subunit | mitochondrion | - | - | -
PAS_chr4_0419 folding into n | PAS_chr4_0419_peptide -> PAS_chr4_0419_folding | nucleus | - | - | -
PAS_chr4_0419 Misfolding | PAS_chr4_0419_folding -> PAS_chr4_0419_misfolding | nucleus | - | - | -
PAS_chr4_0419 Misfolding | PAS_chr4_0419_misfolding -> PAS_chr4_0419_subunit | nucleus | - | - | -
PAS_chr4_0422_DSB_PDI_BIP_NEFS_complex Formation of folding complex with Kar2ATP and disulfide bond formation | 2 ATP + 2 H2O + PAS_chr4_0422 -> 2 ADP + 2 Phosphate + 2 H+ + PAS_chr4_0422_Kar2ATPcplx | endoplasmic reticulum | - | - | -
PAS_chr4_0422_degradation_misfolding_c | PAS_chr4_0422_misfolding -> PAS_chr4_0422_subunit | cytoplasm | - | - | -
r_PAS_chr4_0422_subunit_degradation | 104 H2O + 104 ATP + PAS_chr4_0422_subunit -> 104 H+ + 104 Phosphate + 5 L-Glutamine + 7 L-Glutamate + 104 ADP + 2 L-Methionine + 4 L-Serine + 3 L-Alanine + 4 L-Aspartate + 4 Glycine + 4 L-Asparagine + 2 L-Arginine + 3 L-Tryptophan + 5 L-Phenylalanine + 8 L-Lysine + 4 L-Tyrosine + 4 L-Threonine + 4 L-Cysteine + 4 L-Leucine + 2 L-Histidine + 5 L-Valine + 4 L-Proline + 3 L-Isoleucine | cytoplasm | - | - | -
PAS chr4 0422 DSB M8 GLNG Golgi N linked glycosylation I sec Och1p complex | GDP-D-mannose + PAS_chr4_0422_DSB_M8 -> GDP + PAS_chr4_0422_DSB_M8_GNG_G1 | Golgi | - | - | -
PAS chr4 0422 DSB M8 GLNG Golgi N linked glycosylation II sec MPOLI complex | 1.8 GDP-D-mannose + PAS_chr4_0422_DSB_M8_GNG_G1 -> 1.8 GDP + PAS_chr4_0422_DSB_M8_GNG_G2 | Golgi | - | - | -
PAS chr4 0422 DSB M8 GLNG Golgi N linked glycosylation III sec MPoLII complex | 6 GDP-D-mannose + PAS_chr4_0422_DSB_M8_GNG_G2 -> 6 GDP + PAS_chr4_0422_DSB_M8_GNG_G3 | Golgi | - | - | -
PAS chr4 0422 DSB M8 GLNG Golgi N linked glycosylation II sec Mnn2pA complex | 0.2 GDP-D-mannose + PAS_chr4_0422_DSB_M8_GNG_G3 -> 0.2 GDP + PAS_chr4_0422_DSB_M8_GNG_G4 | Golgi | - | - | -
PAS_chr4_0422_DSB_M8_GNG_G4 Mature | PAS_chr4_0422_DSB_M8_GNG_G4 -> PAS_chr4_0422_DSB_M8_GNG_G4_mature | Golgi | - | - | -
PAS chr4 0422 DSB M8 GLNG Golgi N linked glycosylation II sec Mnn2pB complex | 0.2 GDP-D-mannose + PAS_chr4_0422_DSB_M8_GNG_G3 -> 0.2 GDP + PAS_chr4_0422_DSB_M8_GNG_G4 | Golgi | - | - | -
PAS chr4 0422 DSB M8 GLNG Golgi N linked glycosylation II sec Mnn2pC complex | 0.2 GDP-D-mannose + PAS_chr4_0422_DSB_M8_GNG_G3 -> 0.2 GDP + PAS_chr4_0422_DSB_M8_GNG_G4 | Golgi | - | - | -
PAS_chr4_0439_degradation_misfolding_c | PAS_chr4_0439_misfolding -> PAS_chr4_0439_subunit | cytoplasm | - | - | -
r_PAS_chr4_0439_subunit_degradation | 861 H2O + 861 ATP + PAS_chr4_0439_subunit -> 861 H+ + 861 Phosphate + 15 L-Glutamine + 29 L-Glutamate + 861 ADP + 24 L-Methionine + 58 L-Serine + 55 L-Alanine + 16 L-Aspartate + 50 Glycine + 23 L-Asparagine + 15 L-Arginine + 16 L-Tryptophan + 32 L-Phenylalanine + 29 L-Lysine + 35 L-Tyrosine + 44 L-Threonine + 12 L-Cysteine + 68 L-Leucine + 12 L-Histidine + 57 L-Valine + 21 L-Proline + 53 L-Isoleucine | cytoplasm | - | - | -
PAS chr4 0439 OG M1 GLOG Golgi O linked manosylation I sec KTR complex | 4 GDP-D-mannose + PAS_chr4_0439_OG_M1 -> 4 GDP + PAS_chr4_0439_OG_M1_GOG_G1 | Golgi | - | - | -
PAS_chr4_0439_OG_M1_GOG_G1 Mature | PAS_chr4_0439_OG_M1_GOG_G1 -> PAS_chr4_0439_OG_M1_GOG_G1_mature | Golgi | - | - | -
PAS_chr4_0449 folding into m | PAS_chr4_0449_peptide -> PAS_chr4_0449_folding | mitochondrion | - | - | -
PAS_chr4_0449 Misfolding | PAS_chr4_0449_folding -> PAS_chr4_0449_misfolding | mitochondrion | - | - | -
PAS_chr4_0449 Misfolding | PAS_chr4_0449_misfolding -> PAS_chr4_0449_subunit | mitochondrion | - | - | -
PAS_chr4_0450_degradation_misfolding_c | PAS_chr4_0450_misfolding -> PAS_chr4_0450_subunit | cytoplasm | - | - | -
r_PAS_chr4_0450_subunit_degradation | 809 H2O + 809 ATP + PAS_chr4_0450_subunit -> 809 H+ + 809 Phosphate + 17 L-Glutamine + 66 L-Glutamate + 809 ADP + 11 L-Methionine + 37 L-Serine + 29 L-Alanine + 44 L-Aspartate + 31 Glycine + 34 L-Asparagine + 36 L-Arginine + 6 L-Tryptophan + 29 L-Phenylalanine + 69 L-Lysine + 19 L-Tyrosine + 24 L-Threonine + 9 L-Cysteine + 53 L-Leucine + 12 L-Histidine + 39 L-Valine + 25 L-Proline + 34 L-Isoleucine | cytoplasm | - | - | -
PAS chr4 0450 M8 GLNG Golgi N linked glycosylation I sec Och1p complex | GDP-D-mannose + PAS_chr4_0450_M8 -> GDP + PAS_chr4_0450_M8_GNG_G1 | Golgi | - | - | -
PAS chr4 0450 M8 GLNG Golgi N linked glycosylation II sec MPOLI complex | 1.8 GDP-D-mannose + PAS_chr4_0450_M8_GNG_G1 -> 1.8 GDP + PAS_chr4_0450_M8_GNG_G2 | Golgi | - | - | -
PAS chr4 0450 M8 GLNG Golgi N linked glycosylation III sec MPoLII complex | 6 GDP-D-mannose + PAS_chr4_0450_M8_GNG_G2 -> 6 GDP + PAS_chr4_0450_M8_GNG_G3 | Golgi | - | - | -
PAS chr4 0450 M8 GLNG Golgi N linked glycosylation II sec Mnn2pA complex | 0.2 GDP-D-mannose + PAS_chr4_0450_M8_GNG_G3 -> 0.2 GDP + PAS_chr4_0450_M8_GNG_G4 | Golgi | - | - | -
PAS_chr4_0450_M8_GNG_G4 Mature | PAS_chr4_0450_M8_GNG_G4 -> PAS_chr4_0450_M8_GNG_G4_mature | Golgi | - | - | -
PAS chr4 0450 M8 GLNG Golgi N linked glycosylation II sec Mnn2pB complex | 0.2 GDP-D-mannose + PAS_chr4_0450_M8_GNG_G3 -> 0.2 GDP + PAS_chr4_0450_M8_GNG_G4 | Golgi | - | - | -
PAS chr4 0450 M8 GLNG Golgi N linked glycosylation II sec Mnn2pC complex | 0.2 GDP-D-mannose + PAS_chr4_0450_M8_GNG_G3 -> 0.2 GDP + PAS_chr4_0450_M8_GNG_G4 | Golgi | - | - | -
PAS_chr4_0451_degradation_misfolding_c | PAS_chr4_0451_misfolding -> PAS_chr4_0451_subunit | cytoplasm | - | - | -
r_PAS_chr4_0451_subunit_degradation | 820 H2O + 820 ATP + PAS_chr4_0451_subunit -> 820 H+ + 820 Phosphate + 17 L-Glutamine + 69 L-Glutamate + 820 ADP + 7 L-Methionine + 53 L-Serine + 36 L-Alanine + 34 L-Aspartate + 30 Glycine + 21 L-Asparagine + 27 L-Arginine + 8 L-Tryptophan + 27 L-Phenylalanine + 66 L-Lysine + 21 L-Tyrosine + 34 L-Threonine + 10 L-Cysteine + 57 L-Leucine + 12 L-Histidine + 49 L-Valine + 27 L-Proline + 27 L-Isoleucine | cytoplasm | - | - | -
PAS chr4 0451 M8 GLNG Golgi N linked glycosylation I sec Och1p complex | GDP-D-mannose + PAS_chr4_0451_M8 -> GDP + PAS_chr4_0451_M8_GNG_G1 | Golgi | - | - | -
PAS chr4 0451 M8 GLNG Golgi N linked glycosylation II sec MPOLI complex | 1.8 GDP-D-mannose + PAS_chr4_0451_M8_GNG_G1 -> 1.8 GDP + PAS_chr4_0451_M8_GNG_G2 | Golgi | - | - | -
PAS chr4 0451 M8 GLNG Golgi N linked glycosylation III sec MPoLII complex | 6 GDP-D-mannose + PAS_chr4_0451_M8_GNG_G2 -> 6 GDP + PAS_chr4_0451_M8_GNG_G3 | Golgi | - | - | -
PAS chr4 0451 M8 GLNG Golgi N linked glycosylation II sec Mnn2pA complex | 0.2 GDP-D-mannose + PAS_chr4_0451_M8_GNG_G3 -> 0.2 GDP + PAS_chr4_0451_M8_GNG_G4 | Golgi | - | - | -
PAS_chr4_0451_M8_GNG_G4 Mature | PAS_chr4_0451_M8_GNG_G4 -> PAS_chr4_0451_M8_GNG_G4_mature | Golgi | - | - | -
PAS chr4 0451 M8 GLNG Golgi N linked glycosylation II sec Mnn2pB complex | 0.2 GDP-D-mannose + PAS_chr4_0451_M8_GNG_G3 -> 0.2 GDP + PAS_chr4_0451_M8_GNG_G4 | Golgi | - | - | -
PAS chr4 0451 M8 GLNG Golgi N linked glycosylation II sec Mnn2pC complex | 0.2 GDP-D-mannose + PAS_chr4_0451_M8_GNG_G3 -> 0.2 GDP + PAS_chr4_0451_M8_GNG_G4 | Golgi | - | - | -
PAS_chr4_0465_degradation_misfolding_c | PAS_chr4_0465_misfolding -> PAS_chr4_0465_subunit | cytoplasm | - | - | -
r_PAS_chr4_0465_subunit_degradation | 608 H2O + 608 ATP + PAS_chr4_0465_subunit -> 608 H+ + 608 Phosphate + 19 L-Glutamine + 24 L-Glutamate + 608 ADP + 9 L-Methionine + 31 L-Serine + 24 L-Alanine + 33 L-Aspartate + 36 Glycine + 19 L-Asparagine + 22 L-Arginine + 12 L-Tryptophan + 32 L-Phenylalanine + 31 L-Lysine + 26 L-Tyrosine + 24 L-Threonine + 5 L-Cysteine + 49 L-Leucine + 10 L-Histidine + 25 L-Valine + 14 L-Proline + 24 L-Isoleucine | cytoplasm | - | - | -
PAS chr4 0465 M8 GLNG Golgi N linked glycosylation I sec Och1p complex | 2 GDP-D-mannose + PAS_chr4_0465_M8 -> 2 GDP + PAS_chr4_0465_M8_GNG_G1 | Golgi | - | - | -
PAS chr4 0465 M8 GLNG Golgi N linked glycosylation II sec MPOLI complex | 3.6 GDP-D-mannose + PAS_chr4_0465_M8_GNG_G1 -> 3.6 GDP + PAS_chr4_0465_M8_GNG_G2 | Golgi | - | - | -
PAS chr4 0465 M8 GLNG Golgi N linked glycosylation III sec MPoLII complex | 12 GDP-D-mannose + PAS_chr4_0465_M8_GNG_G2 -> 12 GDP + PAS_chr4_0465_M8_GNG_G3 | Golgi | - | - | -
PAS chr4 0465 M8 GLNG Golgi N linked glycosylation II sec Mnn2pA complex | 0.4 GDP-D-mannose + PAS_chr4_0465_M8_GNG_G3 -> 0.4 GDP + PAS_chr4_0465_M8_GNG_G4 | Golgi | - | - | -
PAS_chr4_0465_M8_GNG_G4 Mature | PAS_chr4_0465_M8_GNG_G4 -> PAS_chr4_0465_M8_GNG_G4_mature | Golgi | - | - | -
PAS chr4 0465 M8 GLNG Golgi N linked glycosylation II sec Mnn2pB complex | 0.4 GDP-D-mannose + PAS_chr4_0465_M8_GNG_G3 -> 0.4 GDP + PAS_chr4_0465_M8_GNG_G4 | Golgi | - | - | -
PAS chr4 0465 M8 GLNG Golgi N linked glycosylation II sec Mnn2pC complex | 0.4 GDP-D-mannose + PAS_chr4_0465_M8_GNG_G3 -> 0.4 GDP + PAS_chr4_0465_M8_GNG_G4 | Golgi | - | - | -
PAS_chr4_0471_degradation_misfolding_c | PAS_chr4_0471_misfolding -> PAS_chr4_0471_subunit | cytoplasm | - | - | -
r_PAS_chr4_0471_subunit_degradation | 626 H2O + 626 ATP + PAS_chr4_0471_subunit -> 626 H+ + 626 Phosphate + 11 L-Glutamine + 20 L-Glutamate + 626 ADP + 10 L-Methionine + 44 L-Serine + 15 L-Alanine + 43 L-Aspartate + 30 Glycine + 18 L-Asparagine + 21 L-Arginine + 8 L-Tryptophan + 24 L-Phenylalanine + 30 L-Lysine + 16 L-Tyrosine + 33 L-Threonine + 8 L-Cysteine + 45 L-Leucine + 9 L-Histidine + 38 L-Valine + 27 L-Proline + 33 L-Isoleucine | cytoplasm | - | - | -
PAS chr4 0471 M8 GLNG Golgi N linked glycosylation I sec Och1p complex | GDP-D-mannose + PAS_chr4_0471_M8 -> GDP + PAS_chr4_0471_M8_GNG_G1 | Golgi | - | - | -
PAS chr4 0471 M8 GLNG Golgi N linked glycosylation II sec MPOLI complex | 1.8 GDP-D-mannose + PAS_chr4_0471_M8_GNG_G1 -> 1.8 GDP + PAS_chr4_0471_M8_GNG_G2 | Golgi | - | - | -
PAS chr4 0471 M8 GLNG Golgi N linked glycosylation III sec MPoLII complex | 6 GDP-D-mannose + PAS_chr4_0471_M8_GNG_G2 -> 6 GDP + PAS_chr4_0471_M8_GNG_G3 | Golgi | - | - | -
PAS chr4 0471 M8 GLNG Golgi N linked glycosylation II sec Mnn2pA complex | 0.2 GDP-D-mannose + PAS_chr4_0471_M8_GNG_G3 -> 0.2 GDP + PAS_chr4_0471_M8_GNG_G4 | Golgi | - | - | -
PAS_chr4_0471_M8_GNG_G4 Mature | PAS_chr4_0471_M8_GNG_G4 -> PAS_chr4_0471_M8_GNG_G4_mature | Golgi | - | - | -
PAS chr4 0471 M8 GLNG Golgi N linked glycosylation II sec Mnn2pB complex | 0.2 GDP-D-mannose + PAS_chr4_0471_M8_GNG_G3 -> 0.2 GDP + PAS_chr4_0471_M8_GNG_G4 | Golgi | - | - | -
PAS chr4 0471 M8 GLNG Golgi N linked glycosylation II sec Mnn2pC complex | 0.2 GDP-D-mannose + PAS_chr4_0471_M8_GNG_G3 -> 0.2 GDP + PAS_chr4_0471_M8_GNG_G4 | Golgi | - | - | -
PAS_chr4_0477 folding into m | PAS_chr4_0477_peptide -> PAS_chr4_0477_folding | mitochondrion | - | - | -
PAS_chr4_0477 Misfolding | PAS_chr4_0477_folding -> PAS_chr4_0477_misfolding | mitochondrion | - | - | -
PAS_chr4_0477 Misfolding | PAS_chr4_0477_misfolding -> PAS_chr4_0477_subunit | mitochondrion | - | - | -
PAS_chr4_0488_degradation_misfolding_c | PAS_chr4_0488_misfolding -> PAS_chr4_0488_subunit | cytoplasm | - | - | -
r_PAS_chr4_0488_subunit_degradation | 341 H2O + 341 ATP + PAS_chr4_0488_subunit -> 341 H+ + 341 Phosphate + 11 L-Glutamine + 7 L-Glutamate + 341 ADP + 6 L-Methionine + 17 L-Serine + 20 L-Alanine + 8 L-Aspartate + 26 Glycine + 11 L-Asparagine + 5 L-Arginine + 4 L-Tryptophan + 14 L-Phenylalanine + 20 L-Lysine + 14 L-Tyrosine + 19 L-Threonine + 5 L-Cysteine + 28 L-Leucine + 3 L-Histidine + 14 L-Valine + 13 L-Proline + 19 L-Isoleucine | cytoplasm | - | - | -
PAS chr4 0488 M8 GLNG Golgi N linked glycosylation I sec Och1p complex | GDP-D-mannose + PAS_chr4_0488_M8 -> GDP + PAS_chr4_0488_M8_GNG_G1 | Golgi | - | - | -
PAS chr4 0488 M8 GLNG Golgi N linked glycosylation II sec MPOLI complex | 1.8 GDP-D-mannose + PAS_chr4_0488_M8_GNG_G1 -> 1.8 GDP + PAS_chr4_0488_M8_GNG_G2 | Golgi | - | - | -
PAS chr4 0488 M8 GLNG Golgi N linked glycosylation III sec MPoLII complex | 6 GDP-D-mannose + PAS_chr4_0488_M8_GNG_G2 -> 6 GDP + PAS_chr4_0488_M8_GNG_G3 | Golgi | - | - | -
PAS chr4 0488 M8 GLNG Golgi N linked glycosylation II sec Mnn2pA complex | 0.2 GDP-D-mannose + PAS_chr4_0488_M8_GNG_G3 -> 0.2 GDP + PAS_chr4_0488_M8_GNG_G4 | Golgi | - | - | -
PAS_chr4_0488_M8_GNG_G4 Mature | PAS_chr4_0488_M8_GNG_G4 -> PAS_chr4_0488_M8_GNG_G4_mature | Golgi | - | - | -
PAS chr4 0488 M8 GLNG Golgi N linked glycosylation II sec Mnn2pB complex | 0.2 GDP-D-mannose + PAS_chr4_0488_M8_GNG_G3 -> 0.2 GDP + PAS_chr4_0488_M8_GNG_G4 | Golgi | - | - | -
PAS chr4 0488 M8 GLNG Golgi N linked glycosylation II sec Mnn2pC complex | 0.2 GDP-D-mannose + PAS_chr4_0488_M8_GNG_G3 -> 0.2 GDP + PAS_chr4_0488_M8_GNG_G4 | Golgi | - | - | -
PAS_chr4_0508_degradation_misfolding_c | PAS_chr4_0508_misfolding -> PAS_chr4_0508_subunit | cytoplasm | - | - | -
r_PAS_chr4_0508_subunit_degradation | 816 H2O + 816 ATP + PAS_chr4_0508_subunit -> 816 H+ + 816 Phosphate + 25 L-Glutamine + 33 L-Glutamate + 816 ADP + 15 L-Methionine + 56 L-Serine + 39 L-Alanine + 48 L-Aspartate + 43 Glycine + 43 L-Asparagine + 22 L-Arginine + 15 L-Tryptophan + 27 L-Phenylalanine + 13 L-Lysine + 37 L-Tyrosine + 42 L-Threonine + 6 L-Cysteine + 45 L-Leucine + 20 L-Histidine + 26 L-Valine + 40 L-Proline + 34 L-Isoleucine | cytoplasm | - | - | -
PAS chr4 0508 M8 GLNG Golgi N linked glycosylation I sec Och1p complex | 6 GDP-D-mannose + PAS_chr4_0508_M8 -> 6 GDP + PAS_chr4_0508_M8_GNG_G1 | Golgi | - | - | -
PAS chr4 0508 M8 GLNG Golgi N linked glycosylation II sec MPOLI complex | 10.8 GDP-D-mannose + PAS_chr4_0508_M8_GNG_G1 -> 10.8 GDP + PAS_chr4_0508_M8_GNG_G2 | Golgi | - | - | -
PAS chr4 0508 M8 GLNG Golgi N linked glycosylation III sec MPoLII complex | 36 GDP-D-mannose + PAS_chr4_0508_M8_GNG_G2 -> 36 GDP + PAS_chr4_0508_M8_GNG_G3 | Golgi | - | - | -
PAS chr4 0508 M8 GLNG Golgi N linked glycosylation II sec Mnn2pA complex | 1.2 GDP-D-mannose + PAS_chr4_0508_M8_GNG_G3 -> 1.2 GDP + PAS_chr4_0508_M8_GNG_G4 | Golgi | - | - | -
PAS_chr4_0508_M8_GNG_G4 Mature | PAS_chr4_0508_M8_GNG_G4 -> PAS_chr4_0508_M8_GNG_G4_mature | Golgi | - | - | -
PAS chr4 0508 M8 GLNG Golgi N linked glycosylation II sec Mnn2pB complex | 1.2 GDP-D-mannose + PAS_chr4_0508_M8_GNG_G3 -> 1.2 GDP + PAS_chr4_0508_M8_GNG_G4 | Golgi | - | - | -
PAS chr4 0508 M8 GLNG Golgi N linked glycosylation II sec Mnn2pC complex | 1.2 GDP-D-mannose + PAS_chr4_0508_M8_GNG_G3 -> 1.2 GDP + PAS_chr4_0508_M8_GNG_G4 | Golgi | - | - | -
PAS_chr4_0511 folding into m | PAS_chr4_0511_peptide -> PAS_chr4_0511_folding | mitochondrion | - | - | -
PAS_chr4_0511 Misfolding | PAS_chr4_0511_folding -> PAS_chr4_0511_misfolding | mitochondrion | - | - | -
PAS_chr4_0511 Misfolding | PAS_chr4_0511_misfolding -> PAS_chr4_0511_subunit | mitochondrion | - | - | -
PAS_chr4_0514_degradation_misfolding_c | PAS_chr4_0514_misfolding -> PAS_chr4_0514_subunit | cytoplasm | - | - | -
r_PAS_chr4_0514_subunit_degradation | 674 H2O + 674 ATP + PAS_chr4_0514_subunit -> 674 H+ + 674 Phosphate + 9 L-Glutamine + 19 L-Glutamate + 674 ADP + 20 L-Methionine + 34 L-Serine + 52 L-Alanine + 17 L-Aspartate + 50 Glycine + 22 L-Asparagine + 15 L-Arginine + 15 L-Tryptophan + 45 L-Phenylalanine + 17 L-Lysine + 22 L-Tyrosine + 32 L-Threonine + 13 L-Cysteine + 42 L-Leucine + 6 L-Histidine + 41 L-Valine + 14 L-Proline + 35 L-Isoleucine | cytoplasm | - | - | -
PAS chr4 0514 M8 GLNG Golgi N linked glycosylation I sec Och1p complex | 2 GDP-D-mannose + PAS_chr4_0514_M8 -> 2 GDP + PAS_chr4_0514_M8_GNG_G1 | Golgi | - | - | -
PAS chr4 0514 M8 GLNG Golgi N linked glycosylation II sec MPOLI complex | 3.6 GDP-D-mannose + PAS_chr4_0514_M8_GNG_G1 -> 3.6 GDP + PAS_chr4_0514_M8_GNG_G2 | Golgi | - | - | -
PAS chr4 0514 M8 GLNG Golgi N linked glycosylation III sec MPoLII complex | 12 GDP-D-mannose + PAS_chr4_0514_M8_GNG_G2 -> 12 GDP + PAS_chr4_0514_M8_GNG_G3 | Golgi | - | - | -
PAS chr4 0514 M8 GLNG Golgi N linked glycosylation II sec Mnn2pA complex | 0.4 GDP-D-mannose + PAS_chr4_0514_M8_GNG_G3 -> 0.4 GDP + PAS_chr4_0514_M8_GNG_G4 | Golgi | - | - | -
PAS_chr4_0514_M8_GNG_G4 Mature | PAS_chr4_0514_M8_GNG_G4 -> PAS_chr4_0514_M8_GNG_G4_mature | Golgi | - | - | -
PAS chr4 0514 M8 GLNG Golgi N linked glycosylation II sec Mnn2pB complex | 0.4 GDP-D-mannose + PAS_chr4_0514_M8_GNG_G3 -> 0.4 GDP + PAS_chr4_0514_M8_GNG_G4 | Golgi | - | - | -